# Purine metabolism - Burkholderia pseudomallei MSHR305
KEGG pathway bpse00230
Organism: Burkholderia pseudomallei MSHR305 (Prokaryotes > Bacteria > Betaproteobacteria > Burkholderia)
Derived from the reference map by orthology, which does not show that the pathway is active here.
Class: Metabolism > Nucleotide metabolism

## De novo purine biosynthesis, PRPP + glutamine => IMP (module M00048, complete in this genome)
(1) 5-Phospho-alpha-D-ribose 1-diphosphate + L-Glutamine => 5-Phosphoribosylamine. 5-Phosphoribosylamine + Diphosphate + L-Glutamate <=> L-Glutamine + 5-Phospho-alpha-D-ribose 1-diphosphate + H2O (R01072, EC 2.4.2.14). Catalysed by amidophosphoribosyltransferase: purF (BDL_5045).
(2) 5-Phosphoribosylamine => 5'-Phosphoribosylglycinamide. ATP + 5-Phosphoribosylamine + Glycine <=> ADP + Orthophosphate + 5'-Phosphoribosylglycinamide (R04144, EC 6.3.4.13). Catalysed by phosphoribosylamine---glycine ligase: purD (BDL_865).
(3) 5'-Phosphoribosylglycinamide => 5'-Phosphoribosyl-N-formylglycinamide. 10-Formyltetrahydrofolate + 5'-Phosphoribosylglycinamide <=> Tetrahydrofolate + 5'-Phosphoribosyl-N-formylglycinamide (R04325, EC 2.1.2.2). Catalysed by phosphoribosylglycinamide formyltransferase 1: purN (BDL_1115). Alternatively: Formate + ATP + 5'-Phosphoribosylglycinamide <=> ADP + Orthophosphate + 5'-Phosphoribosyl-N-formylglycinamide (R06974, EC 6.3.1.21). Catalysed by phosphoribosylglycinamide formyltransferase 2: purT (BDL_922).
(4) 5'-Phosphoribosyl-N-formylglycinamide => 2-(Formamido)-N1-(5'-phosphoribosyl)acetamidine. ATP + 5'-Phosphoribosyl-N-formylglycinamide + L-Glutamine + H2O <=> ADP + Orthophosphate + 2-(Formamido)-N1-(5'-phosphoribosyl)acetamidine + L-Glutamate (R04463, EC 6.3.5.3). Catalysed by phosphoribosylformylglycinamidine synthase: purL (BDL_3494).
(5) 2-(Formamido)-N1-(5'-phosphoribosyl)acetamidine => Aminoimidazole ribotide. ATP + 2-(Formamido)-N1-(5'-phosphoribosyl)acetamidine <=> ADP + Orthophosphate + Aminoimidazole ribotide (R04208, EC 6.3.3.1). Catalysed by phosphoribosylformylglycinamidine cyclo-ligase: purM (BDL_2627).
(6) Aminoimidazole ribotide => 5-Carboxyamino-1-(5-phospho-D-ribosyl)imidazole. ATP + Aminoimidazole ribotide + HCO3- <=> ADP + Orthophosphate + 5-Carboxyamino-1-(5-phospho-D-ribosyl)imidazole (R07404, EC 6.3.4.18). Catalysed by 5-(carboxyamino)imidazole ribonucleotide synthase: purK (BDL_1226).
(7) 5-Carboxyamino-1-(5-phospho-D-ribosyl)imidazole <=> 1-(5-Phospho-D-ribosyl)-5-amino-4-imidazolecarboxylate (R07405, EC 5.4.99.18). Catalysed by 5-(carboxyamino)imidazole ribonucleotide mutase: purE (BDL_1227).
(8) 1-(5-Phospho-D-ribosyl)-5-amino-4-imidazolecarboxylate <=> 1-(5'-Phosphoribosyl)-5-amino-4-(N-succinocarboxamide)-imidazole. ATP + 1-(5-Phospho-D-ribosyl)-5-amino-4-imidazolecarboxylate + L-Aspartate <=> ADP + Orthophosphate + 1-(5'-Phosphoribosyl)-5-amino-4-(N-succinocarboxamide)-imidazole (R04591, EC 6.3.2.6). Catalysed by phosphoribosylaminoimidazole-succinocarboxamide synthase: purC (BDL_1228).
(9) 1-(5'-Phosphoribosyl)-5-amino-4-(N-succinocarboxamide)-imidazole <=> 1-(5'-Phosphoribosyl)-5-amino-4-imidazolecarboxamide. 1-(5'-Phosphoribosyl)-5-amino-4-(N-succinocarboxamide)-imidazole <=> Fumarate + 1-(5'-Phosphoribosyl)-5-amino-4-imidazolecarboxamide (R04559, EC 4.3.2.2). Catalysed by adenylosuccinate lyase: purB (BDL_2512).
(10) 1-(5'-Phosphoribosyl)-5-amino-4-imidazolecarboxamide => 1-(5'-Phosphoribosyl)-5-formamido-4-imidazolecarboxamide. 10-Formyltetrahydrofolate + 1-(5'-Phosphoribosyl)-5-amino-4-imidazolecarboxamide <=> Tetrahydrofolate + 1-(5'-Phosphoribosyl)-5-formamido-4-imidazolecarboxamide (R04560, EC 2.1.2.3). Catalysed by phosphoribosylaminoimidazolecarboxamide formyltransferase / IMP cyclohydrolase: purH (BDL_2546).
(11) 1-(5'-Phosphoribosyl)-5-formamido-4-imidazolecarboxamide <=> IMP. IMP + H2O <=> 1-(5'-Phosphoribosyl)-5-formamido-4-imidazolecarboxamide (R01127, EC 3.5.4.10). Catalysed by phosphoribosylaminoimidazolecarboxamide formyltransferase / IMP cyclohydrolase: purH.

## Adenine ribonucleotide degradation, AMP => Urate (module M00958, complete in this genome)
(1) AMP => IMP. Reaction R00181. No gene is listed for this step.
(2) IMP => Inosine. IMP + H2O <=> Inosine + Orthophosphate (R01126, EC 3.1.3.5). Catalysed by 5'/3'-nucleotidase: surE (BDL_49).
(3) From the substrate of step 1: AMP => Adenosine. AMP + H2O <=> Adenosine + Orthophosphate (R00183, EC 3.1.3.5). Catalysed by 5'/3'-nucleotidase: surE.
(4) Adenosine => Inosine. Adenosine + H2O <=> Inosine + Ammonia (R01560, EC 3.5.4.4). Catalysed by purine-nucleoside/S-methyl-5'-thioadenosine phosphorylase / adenosine deaminase: BDL_80.
(5) Inosine <=> Hypoxanthine. Inosine + Orthophosphate <=> Hypoxanthine + alpha-D-Ribose 1-phosphate (R01863, EC 2.4.2.1). Catalysed by purine-nucleoside/S-methyl-5'-thioadenosine phosphorylase / adenosine deaminase: BDL_80.
(6) Hypoxanthine => Xanthine. Hypoxanthine + NAD+ + H2O <=> Xanthine + NADH + H+ (R01768, EC 1.17.1.4). Catalysed by xanthine dehydrogenase small subunit: xdhA (BDL_2718); xanthine dehydrogenase large subunit: xdhB (BDL_2719).
(7) Xanthine => Urate. Xanthine + NAD+ + H2O <=> Urate + NADH + H+ (R02103, EC 1.17.1.4). Catalysed by xanthine dehydrogenase small subunit: xdhA; xanthine dehydrogenase large subunit: xdhB.

## Guanine ribonucleotide biosynthesis, IMP => GDP,GTP (module M00050, complete in this genome)
(1) IMP => Xanthosine 5'-phosphate. IMP + NAD+ + H2O <=> Xanthosine 5'-phosphate + NADH + H+ (R01130, EC 1.1.1.205). Catalysed by IMP dehydrogenase: guaB (BDL_3418).
(2) Xanthosine 5'-phosphate => GMP. ATP + Xanthosine 5'-phosphate + Ammonia <=> AMP + Diphosphate + GMP (R01230, EC 6.3.5.2). Catalysed by GMP synthase (glutamine-hydrolysing): BDL_1946, guaA (BDL_3420). Alternatively: ATP + Xanthosine 5'-phosphate + L-Glutamine + H2O <=> AMP + Diphosphate + GMP + L-Glutamate (R01231, EC 6.3.5.2). Catalysed by GMP synthase (glutamine-hydrolysing): BDL_1946, guaA.
(3) GMP <=> GDP. ATP + GMP <=> ADP + GDP (R00332, EC 2.7.4.8). Catalysed by guanylate kinase: gmk (BDL_2868).
(4) GDP <=> GTP. ATP + GDP <=> ADP + GTP (R00330, EC 2.7.4.6). Catalysed by nucleoside-diphosphate kinase: BDL_57.

## Adenine ribonucleotide biosynthesis, IMP => ADP,ATP (module M00049, complete in this genome)
(1) IMP => N6-(1,2-Dicarboxyethyl)-AMP. GTP + IMP + L-Aspartate <=> GDP + Orthophosphate + N6-(1,2-Dicarboxyethyl)-AMP (R01135, EC 6.3.4.4). Catalysed by adenylosuccinate synthase: purA (BDL_71).
(2) N6-(1,2-Dicarboxyethyl)-AMP => AMP. N6-(1,2-Dicarboxyethyl)-AMP <=> Fumarate + AMP (R01083, EC 4.3.2.2). Catalysed by adenylosuccinate lyase: purB.
(3) AMP <=> ADP. ATP + AMP <=> 2 ADP (R00127, EC 2.7.4.3). Catalysed by adenylate kinase: adk (BDL_1151).
(4) ADP <=> ATP. ATP + NDP <=> ADP + Nucleoside triphosphate (R00331, EC 2.7.4.6). Catalysed by nucleoside-diphosphate kinase: BDL_57.

## Deoxyribonucleotide biosynthesis, ADP/GDP/CDP/UDP => dATP/dGTP/dCTP/dUTP (module M00053, complete in this genome)
(1) ADP => dADP. dADP + Thioredoxin disulfide + H2O <=> Thioredoxin + ADP (R02017, EC 1.17.4.1). Catalysed by ribonucleoside-diphosphate reductase alpha chain: BDL_2447, BDL_3706, BDL_5757; ribonucleoside-diphosphate reductase beta chain: BDL_2448.
(2) dADP <=> dATP. ATP + dADP <=> ADP + dATP (R01137, EC 2.7.4.6). Catalysed by nucleoside-diphosphate kinase: BDL_57.
(3) New starting compound: GDP => dGDP. dGDP + Thioredoxin disulfide + H2O <=> GDP + Thioredoxin (R02019, EC 1.17.4.1). Catalysed by ribonucleoside-diphosphate reductase alpha chain: BDL_2447, BDL_3706, BDL_5757; ribonucleoside-diphosphate reductase beta chain: BDL_2448.
(4) dGDP <=> dGTP. ATP + dGDP <=> ADP + dGTP (R01857, EC 2.7.4.6). Catalysed by nucleoside-diphosphate kinase: BDL_57.
(5) New starting compound: CDP => dCDP. dCDP + Thioredoxin disulfide + H2O <=> Thioredoxin + CDP (R02024, EC 1.17.4.1). Catalysed by ribonucleoside-diphosphate reductase alpha chain: BDL_2447, BDL_3706, BDL_5757; ribonucleoside-diphosphate reductase beta chain: BDL_2448.
(6) dCDP => dCTP. ATP + dCDP <=> ADP + dCTP (R02326, EC 2.7.4.6). Catalysed by nucleoside-diphosphate kinase: BDL_57.
(7) New starting compound: UDP => dUDP. dUDP + Thioredoxin disulfide + H2O <=> Thioredoxin + UDP (R02018, EC 1.17.4.1). Catalysed by ribonucleoside-diphosphate reductase alpha chain: BDL_2447, BDL_3706, BDL_5757; ribonucleoside-diphosphate reductase beta chain: BDL_2448.
(8) dUDP => dUTP. ATP + dUDP <=> ADP + dUTP (R02331, EC 2.7.4.6). Catalysed by nucleoside-diphosphate kinase: BDL_57.

## Guanine ribonucleotide degradation, GMP => Urate (module M00959, complete in this genome)
(1) GMP => Guanosine. GMP + H2O <=> Guanosine + Orthophosphate (R01227, EC 3.1.3.5). Catalysed by 5'/3'-nucleotidase: surE.
(2) Guanosine <=> Guanine. Guanosine + Orthophosphate <=> Guanine + alpha-D-Ribose 1-phosphate (R02147, EC 2.4.2.1). Catalysed by purine-nucleoside/S-methyl-5'-thioadenosine phosphorylase / adenosine deaminase: BDL_80.
(3) Guanine => Xanthine. Guanine + H2O <=> Xanthine + Ammonia (R01676, EC 3.5.4.3). Catalysed by guanine deaminase: guaD (BDL_2894).
(4) Xanthine => Urate. Reaction R02103 (xdhA, xdhB), as in step 7 of module M00958.

## Purine degradation, xanthine => urea (module M00546, partly present)
(1) Xanthine => Urate. Reaction R02103 (xdhA, xdhB), as in step 7 of module M00958.
(2) Urate => 5-Hydroxyisourate. Reaction R02106 or R09514. No gene is listed for this step.
(3) 5-Hydroxyisourate => 5-Hydroxy-2-oxo-4-ureido-2,5-dihydro-1H-imidazole-5-carboxylate. 5-Hydroxyisourate + H2O <=> 5-Hydroxy-2-oxo-4-ureido-2,5-dihydro-1H-imidazole-5-carboxylate (R06601, EC 3.5.2.17). Catalysed by 5-hydroxyisourate hydrolase: uraH (BDL_3436).
(4) 5-Hydroxy-2-oxo-4-ureido-2,5-dihydro-1H-imidazole-5-carboxylate => (S)-Allantoin. 5-Hydroxy-2-oxo-4-ureido-2,5-dihydro-1H-imidazole-5-carboxylate <=> (S)-Allantoin + CO2 (R06604, EC 4.1.1.97). Catalysed by 2-oxo-4-hydroxy-4-carboxy-5-ureidoimidazoline decarboxylase: uraD (BDL_3432).
(5) (S)-Allantoin <=> Allantoate. (S)-Allantoin + H2O <=> Allantoate (R02425, EC 3.5.2.5). Catalysed by allantoinase: BDL_3431.
(6) Allantoate <=> Urea. Allantoate + H2O <=> (S)-Ureidoglycolate + Urea (R02422, EC 3.5.3.4). Catalysed by allantoicase: alc (BDL_2495), alc (BDL_3433).

## Further reactions
  D-Ribose 5-phosphate => 5-Phospho-alpha-D-ribose 1-diphosphate. ATP + D-Ribose 5-phosphate <=> AMP + 5-Phospho-alpha-D-ribose 1-diphosphate (R01049, EC 2.7.6.1). Catalysed by ribose-phosphate pyrophosphokinase: prs (BDL_1457).
  1-(5'-Phosphoribosyl)-5-amino-4-imidazolecarboxamide <=> 5-Amino-4-imidazolecarboxyamide. 1-(5'-Phosphoribosyl)-5-amino-4-imidazolecarboxamide + Diphosphate <=> 5-Amino-4-imidazolecarboxyamide + 5-Phospho-alpha-D-ribose 1-diphosphate (R04378, EC 2.4.2.7). Catalysed by adenine phosphoribosyltransferase: apt (BDL_1437).
  AMP => Adenine. AMP + H2O <=> Adenine + D-Ribose 5-phosphate (R00182, EC 3.2.2.4). Catalysed by AMP nucleosidase: amn (BDL_5175).
  Adenine => Hypoxanthine. Adenine + H2O <=> Hypoxanthine + Ammonia (R01244, EC 3.5.4.2). Catalysed by adenine deaminase: add (BDL_2896).
  Hypoxanthine => IMP. IMP + Diphosphate <=> Hypoxanthine + 5-Phospho-alpha-D-ribose 1-diphosphate (R01132, EC 2.4.2.8). Catalysed by hypoxanthine phosphoribosyltransferase: BDL_2442.
  dAMP <=> dADP. ATP + dAMP <=> ADP + dADP (R01547, EC 2.7.4.3). Catalysed by adenylate kinase: adk.
  dAMP <=> Deoxyadenosine. dAMP + H2O <=> Deoxyadenosine + Orthophosphate (R02088, EC 3.1.3.5). Catalysed by 5'/3'-nucleotidase: surE.
  AMP <=> Adenine. AMP + Diphosphate <=> Adenine + 5-Phospho-alpha-D-ribose 1-diphosphate (R00190, EC 2.4.2.7). Catalysed by adenine phosphoribosyltransferase: apt.
  Adenosine <=> AMP. ATP + Adenosine <=> ADP + AMP (R00185, EC 2.7.1.20). Catalysed by adenosine kinase: BDL_2452.
  Adenosine <=> Adenine. Adenosine + Orthophosphate <=> Adenine + alpha-D-Ribose 1-phosphate (R01561, EC 2.4.2.1). Catalysed by purine-nucleoside/S-methyl-5'-thioadenosine phosphorylase / adenosine deaminase: BDL_80.
  Xanthine => Xanthosine 5'-phosphate. Xanthosine 5'-phosphate + Diphosphate <=> Xanthine + 5-Phospho-alpha-D-ribose 1-diphosphate (R02142, EC 2.4.2.8). Catalysed by hypoxanthine phosphoribosyltransferase: BDL_2442.
  Xanthosine 5'-phosphate => Xanthosine. Xanthosine 5'-phosphate + H2O <=> Xanthosine + Orthophosphate (R02719, EC 3.1.3.5). Catalysed by 5'/3'-nucleotidase: surE.
  (S)-Allantoin <=> (R)(-)-Allantoin (R03925, EC 5.1.99.3). Catalysed by allantoin racemase: BDL_3430.
  (S)-Ureidoglycolate <=> Urea + Glyoxylate. (S)-Ureidoglycolate <=> Glyoxylate + Urea (R00776, EC 4.3.2.3). Catalysed by ureidoglycolate lyase: BDL_2496, BDL_3434.
  Urea => HCO3- + Ammonia. Urea + 2 H2O <=> HCO3- + 2 Ammonia (R13420, EC 3.5.1.5). Catalysed by urease subunit alpha: ureC (BDL_2787); urease subunit beta: ureB (BDL_2788); urease subunit gamma: ureA (BDL_2789).
  Carbamoyl phosphate => HCO3- + Ammonia. ATP + Ammonia + HCO3- <=> ADP + Carbamoyl phosphate + H2O (R00150, EC 2.7.2.2). Catalysed by carbamate kinase: arcC (BDL_267).
  P1,P4-Bis(5'-adenosyl)tetraphosphate => ADP. P1,P4-Bis(5'-adenosyl)tetraphosphate + H2O <=> 2 ADP (R00125, EC 3.6.1.41). Catalysed by bis(5'-nucleosyl)-tetraphosphatase (symmetrical): apaH (BDL_2759).
  3',5'-Cyclic AMP => AMP. 3',5'-Cyclic AMP + H2O <=> AMP (R00191, EC 3.1.4.53). Catalysed by 3',5'-cyclic-AMP phosphodiesterase: BDL_723.
  ATP => dATP. ATP + Formate <=> dATP + CO2 + H2O (R11634, EC 1.1.98.6). Catalysed by ribonucleoside-triphosphate reductase (formate): nrdD (BDL_3134).
  Guanine => GMP. GMP + Diphosphate <=> Guanine + 5-Phospho-alpha-D-ribose 1-diphosphate (R01229, EC 2.4.2.8). Catalysed by hypoxanthine phosphoribosyltransferase: BDL_2442.
  dGTP => dGMP. dGTP + H2O <=> dGMP + Diphosphate (R01855, EC 3.6.1.-). Catalysed by XTP/dITP diphosphohydrolase: rdgB (BDL_2865).
  dGMP <=> Deoxyguanosine. dGMP + H2O <=> Deoxyguanosine + Orthophosphate (R01968, EC 3.1.3.5). Catalysed by 5'/3'-nucleotidase: surE.
  dGMP <=> dGDP. ATP + dGMP <=> ADP + dGDP (R02090, EC 2.7.4.8). Catalysed by guanylate kinase: gmk.
  N6-Succino-2-amino-2'-deoxyadenylate => dZMP. N6-Succino-2-amino-2'-deoxyadenylate <=> dZMP + Fumarate (R12851, EC 4.3.2.2). Catalysed by adenylosuccinate lyase: purB.
  dZMP => dZDP. dZMP + ATP <=> dZDP + ADP (R12852, EC 2.7.4.8). Catalysed by guanylate kinase: gmk.
  dZDP => dZTP. dZDP + ATP <=> dZTP + ADP (R12853, EC 2.7.4.6). Catalysed by nucleoside-diphosphate kinase: BDL_57.
  dGTP => Deoxyguanosine. dGTP + H2O <=> Deoxyguanosine + Triphosphate (R01856, EC 3.1.5.1). Catalysed by dGTPase: dgt (BDL_2230).
  GTP => Guanosine 3'-diphosphate 5'-triphosphate. ATP + GTP <=> AMP + Guanosine 3'-diphosphate 5'-triphosphate (R00429, EC 2.7.6.5). Catalysed by GTP pyrophosphokinase: BDL_480; GTP diphosphokinase / guanosine-3',5'-bis(diphosphate) 3'-diphosphatase: BDL_2870.
  Guanosine 3'-diphosphate 5'-triphosphate <=> Guanosine 3',5'-bis(diphosphate). Guanosine 3'-diphosphate 5'-triphosphate + H2O <=> Guanosine 3',5'-bis(diphosphate) + Orthophosphate (R03409, EC 3.6.1.11, 3.6.1.40). Catalysed by exopolyphosphatase / guanosine-5'-triphosphate,3'-diphosphate pyrophosphatase: BDL_649.
  Guanosine 3',5'-bis(diphosphate) <=> GDP. Guanosine 3',5'-bis(diphosphate) + H2O <=> GDP + Diphosphate (R00336, EC 3.1.7.2). Catalysed by GTP diphosphokinase / guanosine-3',5'-bis(diphosphate) 3'-diphosphatase: BDL_2870.
  GTP => dGTP. GTP + Formate <=> dGTP + CO2 + H2O (R11633, EC 1.1.98.6). Catalysed by ribonucleoside-triphosphate reductase (formate): nrdD.
  IDP <=> ITP. ATP + IDP <=> ADP + ITP (R00722, EC 2.7.4.6). Catalysed by nucleoside-diphosphate kinase: BDL_57.
  ITP => IMP. ITP + H2O <=> IMP + Diphosphate (R00720, EC 3.6.1.66). Catalysed by XTP/dITP diphosphohydrolase: rdgB.
  ADP-ribose => D-Ribose 5-phosphate. ADP-ribose + H2O <=> AMP + D-Ribose 5-phosphate (R01054, EC 3.6.1.13, 3.6.1.-). Catalysed by ADP-ribose diphosphatase: BDL_801.
  alpha-D-Ribose 1-phosphate <=> D-Ribose 5-phosphate (R01057, EC 5.4.2.2). Catalysed by phosphomannomutase / phosphoglucomutase: BDL_2780.
  XTP => Xanthosine 5'-phosphate. XTP + H2O <=> Xanthosine 5'-phosphate + Diphosphate (R02720, EC 3.6.1.66). Catalysed by XTP/dITP diphosphohydrolase: rdgB.
  dIDP <=> dITP. ATP + dIDP <=> ADP + dITP (R03530, EC 2.7.4.6). Catalysed by nucleoside-diphosphate kinase: BDL_57.
  dITP => 2'-Deoxyinosine 5'-phosphate. dITP + H2O <=> 2'-Deoxyinosine 5'-phosphate + Diphosphate (R03531, EC 3.6.1.66). Catalysed by XTP/dITP diphosphohydrolase: rdgB.
  2',3'-Cyclic AMP => 3'-AMP. 2',3'-Cyclic AMP + H2O <=> 3'-AMP (R03537, EC 3.1.4.16). Catalysed by 2',3'-cyclic-nucleotide 2'-phosphodiesterase / 3'-nucleotidase: cpdB (BDL_1581).
  3'-AMP => Adenosine. 3'-AMP + H2O <=> Adenosine + Orthophosphate (R01562, EC 3.1.3.6). Catalysed by 2',3'-cyclic-nucleotide 2'-phosphodiesterase / 3'-nucleotidase: cpdB; 5'/3'-nucleotidase: surE.
  2',3'-Cyclic GMP => Guanosine 3'-phosphate. 2',3'-Cyclic GMP + H2O <=> Guanosine 3'-phosphate (R05135, EC 3.1.4.16). Catalysed by 2',3'-cyclic-nucleotide 2'-phosphodiesterase / 3'-nucleotidase: cpdB.
  Guanosine 3'-phosphate => Guanosine. Guanosine 3'-phosphate + H2O <=> Guanosine + Orthophosphate (R02148, EC 3.1.3.6). Catalysed by 2',3'-cyclic-nucleotide 2'-phosphodiesterase / 3'-nucleotidase: cpdB; 5'/3'-nucleotidase: surE.
  Sulfate => Adenylyl sulfate. ATP + Sulfate <=> Diphosphate + Adenylyl sulfate (R00529, EC 2.7.7.4). Catalysed by sulfate adenylyltransferase subunit 1: cysN (BDL_1077); sulfate adenylyltransferase subunit 2: cysD (BDL_1078), cysD (BDL_3327).
  Adenylyl sulfate => 3'-Phosphoadenylyl sulfate. ATP + Adenylyl sulfate <=> ADP + 3'-Phosphoadenylyl sulfate (R00509, EC 2.7.1.25). Catalysed by adenylylsulfate kinase: cysC (BDL_212), cysC (BDL_3141), cysC (BDL_3311), cysC (BDL_5333).

## Modules complete in this genome
  De novo purine biosynthesis, PRPP + glutamine => IMP (M00048)
  Adenine ribonucleotide biosynthesis, IMP => ADP,ATP (M00049)
  Guanine ribonucleotide biosynthesis, IMP => GDP,GTP (M00050)
  Deoxyribonucleotide biosynthesis, ADP/GDP/CDP/UDP => dATP/dGTP/dCTP/dUTP (M00053)
  PRPP biosynthesis, ribose-5P => PRPP (M00005)
  Guanine ribonucleotide degradation, GMP => Urate (M00959)
  Adenine ribonucleotide degradation, AMP => Urate (M00958)
